One subsystem of AGORA2 Bacteroides intestinalis KLE1704, a genome-scale metabolic model of Bacteroides intestinalis KLE1704, version 2.01: 21 reactions and 11 genes.

1. adenosylcobyric acid synthase (glutamine-hydrolysing), EC 6.3.5.10
   Adenosyl cobyrinate diamide + 4 ATP + 4 L-glutamine + 4 Water => adenosyl-cobyric acid + 4 ADP + 4 L-glutamate + 4 proton + 4 hydrogenphosphate  (cytosol)
   Genes: Bacteroides_intestinalis_KLE1704__.RAST.CDS.3307
   MetaNetX MNXR81554

2. adenosylcobinamide-phosphate synthase, EC 6.3.1.10
   adenosyl-cobyric acid + 1-Aminopropan-2-ol + ATP => Adenosyl cobinamide + ADP + proton + hydrogenphosphate  (cytosol)
   Genes: Bacteroides_intestinalis_KLE1704__.RAST.CDS.3309
   MetaNetX MNXR81553

3. Adenosyl cobinamide kinase, EC 2.7.1.156
   Adenosyl cobinamide + ATP => Adenosyl cobinamide phosphate + ADP + proton  (cytosol)
   Genes: Bacteroides_intestinalis_KLE1704__.RAST.CDS.3315
   MetaNetX MNXR81559

4. Adenosyl cobinamide phosphate guanyltransferase, EC 2.7.1.156
   Adenosyl cobinamide phosphate + GTP + proton => Adenosine-GDP-cobinamide + Diphosphate  (cytosol)
   Genes: Bacteroides_intestinalis_KLE1704__.RAST.CDS.3315
   MetaNetX MNXR356

5. Adenosylcobalamin 5-phosphate synthase, EC 3.1.3.73
   Adenosine-GDP-cobinamide + N1-(alpha-D-ribosyl)-5,6-dimethylbenzimidazole => Adenosylcobalamin + GMP + proton  (cytosol)
   Genes: Bacteroides_intestinalis_KLE1704__.RAST.CDS.3313
   MetaNetX MNXR81563

6. Adenosyl cobinamide kinase (GTP), EC 2.7.1.156
   Adenosyl cobinamide + GTP => Adenosyl cobinamide phosphate + GDP + proton  (cytosol)
   Genes: Bacteroides_intestinalis_KLE1704__.RAST.CDS.3315
   MetaNetX MNXR85460

7. Cobinamide adenyltransferase, EC 2.5.1.17
   ATP + Cobinamide + proton <=> Adenosyl cobinamide + triphosphate(5-)  (cytosol)
   MetaNetX MNXR81868

8. adenosylcobinamide-phosphate synthase, EC 6.3.1.10
   adenosyl-cobyric acid + D-1-Aminopropan-2-ol O-phosphate + ATP => Adenosyl cobinamide phosphate + ADP + proton + hydrogenphosphate  (cytosol)
   Genes: Bacteroides_intestinalis_KLE1704__.RAST.CDS.3309
   MetaNetX MNXR469

9. precorrin-8X methylmutase, EC 5.4.1.2
   cobalt-precorrin 8 <=> Cobyrinate  (cytosol)
   Genes: Bacteroides_intestinalis_KLE1704__.RAST.CDS.1361
   MetaNetX MNXR82041

10. Oxygen Independent coproporphyrinogen-III oxidase, EC 1.3.99.22
   2 S-Adenosyl-L-methionine + Coproporphyrinogen III => 2 Carbon dioxide + 2 5-Deoxyadenosine + 2 L-methionine + Protoporphyrinogen IX  (cytosol)
   MetaNetX MNXR1273

11. precorrin-3B C17-methyltransferase, EC 2.1.1.131
   S-Adenosyl-L-methionine + Precorrin 3B => S-Adenosyl-L-homocysteine + 3 proton + Precorrin 4  (cytosol)
   Genes: Bacteroides_intestinalis_KLE1704__.RAST.CDS.1361
   MetaNetX MNXR4114

12. precorrin-4 C11-methyltransferase, EC 2.1.1.133
   S-Adenosyl-L-methionine + Precorrin 4 => S-Adenosyl-L-homocysteine + proton + Precorrin 5  (cytosol)
   Genes: Bacteroides_intestinalis_KLE1704__.RAST.CDS.1363
   MetaNetX MNXR4113

13. precorrin-2 C20-methyltransferase, EC 2.1.1.130
   S-Adenosyl-L-methionine + dihydrosirohydrochlorin => S-Adenosyl-L-homocysteine + proton + Precorrin 3 A  (cytosol)
   Genes: Bacteroides_intestinalis_KLE1704__.RAST.CDS.1379
   MetaNetX MNXR4115

14. precorrin-8X methylmutase, EC 5.4.1.2
   proton + Precorrin 8 => Hydrogenobyrinate  (cytosol)
   Genes: Bacteroides_intestinalis_KLE1704__.RAST.CDS.1361
   MetaNetX MNXR83577

15. alpha-ribazole 5-phosphate phosphatase, EC 3.1.3.-
   N1-(5-Phospho-alpha-D-ribosyl)-5,6-dimethylbenzimidazole + Water => hydrogenphosphate + N1-(alpha-D-ribosyl)-5,6-dimethylbenzimidazole  (cytosol)
   Genes: Bacteroides_intestinalis_KLE1704__.RAST.CDS.3312
   MetaNetX MNXR4671

16. sirohydrochlorin cobaltochelatase, irreversible, EC 4.99.1.3
   Co2+ + sirohydrochlorin => cobalt-precorrin 2 + proton  (cytosol)
   Genes: Bacteroides_intestinalis_KLE1704__.RAST.CDS.1353 or Bacteroides_intestinalis_KLE1704__.RAST.CDS.1360
   MetaNetX MNXR85382

17. precorrin-2 C20-methyltransferase, EC 2.1.1.130
   S-Adenosyl-L-methionine + cobalt-precorrin 2 => S-Adenosyl-L-homocysteine + cobalt-precorrin 3 + proton  (cytosol)
   Genes: Bacteroides_intestinalis_KLE1704__.RAST.CDS.1379
   MetaNetX MNXR82029

18. precorrin-3B C17-methyltransferase, EC 2.1.1.131
   S-Adenosyl-L-methionine + cobalt-precorrin 3 => S-Adenosyl-L-homocysteine + cobalt-precorrin 4  (cytosol)
   Genes: Bacteroides_intestinalis_KLE1704__.RAST.CDS.1361
   MetaNetX MNXR68567

19. precorrin-4 C11-methyltransferase, EC 2.1.1.133
   S-Adenosyl-L-methionine + cobalt-precorrin 4 => S-Adenosyl-L-homocysteine + cobalt-precorrin 5 + proton  (cytosol)
   Genes: Bacteroides_intestinalis_KLE1704__.RAST.CDS.1363
   MetaNetX MNXR68568

20. sirohydrochlorin ferrochelatase, EC 2.1.1.107, 1.3.1.76, 4.99.1.4
   Fe2+ + sirohydrochlorin => 3 proton + Siroheme  (cytosol)
   Genes: Bacteroides_intestinalis_KLE1704__.RAST.CDS.1353
   MetaNetX MNXR69900

21. threonine-phosphate decarboxylase, EC 4.1.1.81
   proton + L-Threonine O-3-phosphate => D-1-Aminopropan-2-ol O-phosphate + Carbon dioxide  (cytosol)
   Genes: Bacteroides_intestinalis_KLE1704__.RAST.CDS.3308
   MetaNetX MNXR5061

Subsystem: Vitamin B12 metabolism